ModelinRefCondition_dcamp (SystemsBioinformatics/cbmpy): genome-scale metabolic model of an organism or community that the file does not name
File ModelinRefCondition_dcamp.xml in the GitHub repository SystemsBioinformatics/cbmpy.
Model "FAMESynFBAModel_5a03c09ddb57799ed03435916b9114e0" (cbmpy_fbc_model) generated with CBMPy (0.7.3.346) on Sun, 14 Aug 2016 00:00:21.

The model has 905 reactions, 817 metabolites and 0 genes. Metabolites by compartment: cytosol 696, periplasm 59, extracellular space 52, thylakoid lumen 10.
The model file names no subsystems; reactions are grouped by the subsystem or pathway that their identifiers have in BiGG, VMH, KEGG or MetaCyc, so a group may be only a fragment of its pathway.

Subsystems (reactions, genes):
- Cell Envelope Biosynthesis: 70, 0
- Cofactor and Prosthetic Group Biosynthesis: 67, 0
- Exchange and demand reactions: 61, 0
- Reactions with no subsystem: 47, 0
- Transport, Outer Membrane Porin: 44, 0
- Nucleotide Salvage Pathway: 40, 0
- Transport: 35, 0
- Arginine and proline metabolism: 34, 0
- Fatty acid biosynthesis: 30, 0
- Glycerophospholipid metabolism: 24, 0
- Transport, Inner Membrane: 23, 0
- Galactolipids metabolism: 23, 0
- Glycolysis / Gluconeogenesis: 22, 0
- Alternate Carbon Metabolism: 19, 0
- Tyrosine, Tryptophan, and Phenylalanine Metabolism: 19, 0
- tRNA charging: 19, 0
- Porphyrin and chlorophyll metabolism: 19, 0
- Purine and Pyrimidine Biosynthesis: 17, 0
- Oxidative Phosphorylation: 16, 0
- Valine, leucine, and isoleucine metabolism: 14, 0
- Carotenoid biosynthesis: 13, 0
- Pentose phosphate pathway: 12, 0
- Folate Metabolism: 12, 0
- Photosynthesis: 11, 0
- Inorganic Ion Transport and Metabolism: 11, 0
- Sulfolipid Biosynthesis: 10, 0
- Histidine metabolism: 10, 0
- Threonine and Lysine Metabolism: 10, 0
- Citric Acid Cycle: 7, 0
- Ubiquinone and other pterpenoids biosynthesis: 7, 0
- Alanine and Aspartate Metabolism: 6, 0
- Cysteine Metabolism: 6, 0
- Glutamate metabolism: 6, 0
- Lipopolysaccharide Biosynthesis / Recycling: 5, 0
- Pyruvate metabolism: 5, 0
- Glyoxylate and dicarboxylate metabolism: 5, 0
- Nitrogen metabolism: 5, 0
- Methionine Metabolism: 5, 0
- Vitamins and Cofactor Biosynthesis: 4, 0
- Riboflavin metabolism: 3, 0
- Starch and sucrose metabolism: 3, 0
- Fructose and mannose metabolism: 3, 0
- Terpenoid backbone biosynthesis: 3, 0
- Methylglyoxal Metabolism: 3, 0
- Anaplerotic Reactions: 3, 0
- Membrane Lipid Metabolism: 3, 0
- Peptidoglycan biosynthesis: 2, 0
- Vitamin B6 metabolism: 2, 0
- Butanoate metabolism: 2, 0
- Glyoxylate Metabolism: 2, 0
- Cofactor biosynthesis: Vitamin B12: 2, 0
- Heme Degradation: 2, 0
- PHB byosynthesis: 2, 0
- Nucleotides: 2, 0
- cyanophycin metabolism: 2, 0
- Central Metabolism: 2, 0
- Steroid biosynthesis: 2, 0
- Purine metabolism: 2, 0
- NAD Metabolism: 2, 0
- Pyrimidine metabolism: 2, 0
- Gluconeogenesis: 2, 0
- Glycine, serine, alanine, and threonine metabolism: 2, 0
- Polyprenyl Metabolism: 2, 0
- Glycogen and sucrose metabolism: 2, 0
- Tyrosine metabolism: 2, 0
- Folate biosynthesis: 2, 0
- Galactose metabolism: 2, 0
- Glutathione metabolism: 2, 0
- Glycine and Serine Metabolism: 2, 0
- Purine synthesis: 2, 0
- Transport: Thylakoid Membrane: 2, 0
- Nucleotide Metabolism: 1, 0
- Tetrahydrobiopterin: 1, 0
- ROS Detoxification: 1, 0
- Respiration: 1, 0
- Carbon fixation: 1, 0
- TCA cycle: 1, 0
- Amino Acid Metabolism: 1, 0
- Sulfur Cysteine and methionine metabolism: 1, 0
- Sterol Metabolism: 1, 0
- beta-Alanine metabolism: 1, 0
- Pyridoxine Metabolism: 1, 0
- Hydrogen production: 1, 0
- Phenylalanine metabolism: 1, 0
- Transport, Outer Membrane: 1, 0
- Cholesterol metabolism: 1, 0
- Thiamin Biosynthesis: 1, 0
- Thiamine metabolism: 1, 0
- CoA Biosynthesis: 1, 0
- Transport, extracellular: 1, 0
- Urea cycle/amino group metabolism: 1, 0
- Calvin cycle/Pentose phosphate pathway: 1, 0
- Biomass and maintenance functions: 1, 0
- IMP Biosynthesis: 1, 0
- Transport, ABC system: 1, 0
- Vitamin B12 metabolism: 1, 0
- COA SYNTHESIS: 1, 0
- Tryptophan metabolism: 1, 0
- Peptidoglycan Metabolism: 1, 0
- Cofactor and Prosthetic Group Biosynthesis, Porphyrin and Chlorophyll Metabolism: 1, 0
- Heme synthesis: 1, 0
- Inositol phosphate metabolism: 1, 0
- Terpenoid Biosynthesis: 1, 0
- Phenylalanine, tyrosine and tryptophan biosynthesis: 1, 0
- Glycerolipid metabolism: 1, 0
- Phylloquinone biosynthesis: 1, 0
- Glycine, serine and threonine metabolism: 1, 0
- Methionine and cysteine metabolism: 1, 0
- UREA CYCLE: 1, 0
- Photorespiration/Glyoxylate Degredation: 1, 0
- Aminosugar metabolism: 1, 0
- Carbohydrate Metabolism: 1, 0

Biomass reaction BiomassLipid: 0.13211 Digalactosyl-diacylglycerol(n-C16) + 0.009757 Digalactosyl-diacylglycerol(n-C16_1) + 0.00226 Digalactosyl-diacylglycerol(n-C18_0) + 0.002953 Digalactosyl-diacylglycerol(n-C18_1) + 0.002953 Digalactosyl-diacylglycerol(n-C18_1) + 0.033727 Digalactosyl-diacylglycerol(n-C18_2) + 0.073361 Digalactosyl-diacylglycerol(n-C18_3) + 0.000963 Digalactosyl-diacylglycerol(n-C18_3) + 0.00398 Digalactosyl-diacylglycerol(n-C18_4) + 0.192938 1,2-Diacyl-3-beta-D-galactosyl-sn-glycerol (n-C16) + 0.01123 1,2-Diacyl-3-beta-D-galactosyl-sn-glycerol (n-C16_1) + 0.000497 1,2-Diacyl-3-beta-D-galactosyl-sn-glycerol (n-C18_0) + 0.004602 1,2-Diacyl-3-beta-D-galactosyl-sn-glycerol (n-C18_1) + 0.004602 1,2-Diacyl-3-beta-D-galactosyl-sn-glycerol (n-C18_1) + 0.061434 1,2-Diacyl-3-beta-D-galactosyl-sn-glycerol (n-C18_2) + 0.091587 1,2-Diacyl-3-beta-D-galactosyl-sn-glycerol (n-C18_3) + 0.00046 1,2-Diacyl-3-beta-D-galactosyl-sn-glycerol (n-C18_3) + 0.002761 1,2-Diacyl-3-beta-D-galactosyl-sn-glycerol (n-C18_4) + 0.05087 Phosphatidylglycerol (dihexadecanoyl, n-C16_0) + 0.000867 Phosphatidylglycerol (dihexadec-9-enoyl, n-C16_1) + 0.001744 Phosphatidylglycerol (dioctadecanoyl, n-C18_0) + 0.003246 Phosphatidylglycerol (dioctadec-9-enoyl, n-C18_1) + 0.003246 Phosphatidylglycerol (dioctadec-enoyl, n-C18_1) + 0.032967 Phosphatidylglycerol (dioctadec-9-12-dienoyl, n-C18_2) + 6e-06 Phosphatidylglycerol (dioctadec-6-9-12-trienoyl, n-C18_3) + 0.008236 Phosphatidylglycerol (dioctadec-9-12-15-trienoyl, n-C18_3) + 6e-06 Phosphatidylglycerol (dioctadec-6-9-12-15-tetraenoyl, n-C18_4) + 0.151958 Sulfoquinovosyldiacylglycerol (n-C16_0) + 0.017555 Sulfoquinovosyldiacylglycerol (n-C16_1) + 0.003336 Sulfoquinovosyldiacylglycerol (n-C18_0) + 0.01952 Sulfoquinovosyldiacylglycerol (n-C18_1) + 0.01952 Sulfoquinovosyldiacylglycerol (n-C18_1) + 0.051887 Sulfoquinovosyldiacylglycerol (n-C18_2) + 0.001606 Sulfoquinovosyldiacylglycerol (n-C18_3) + 0.002224 Sulfoquinovosyldiacylglycerol (n-C18_3) + 6e-06 Sulfoquinovosyldiacylglycerol (n-C18_4) => Biomass Lipid

Biomass reaction BiomassProtein: 0.0849442 L-Alanine + 0.050423 L-Arginine + 0.0405602 L-Asparagine + 0.050323 L-Aspartate + 0.00996374 L-Cysteine + 0.0556556 L-Glutamine + 0.0605881 L-Glutamate + 0.0738726 Glycine + 0.018619 L-Histidine + 0.0628011 L-Isoleucine + 0.114131 L-Leucine + 0.0418688 L-Lysine + 0.0196255 L-Methionine + 0.040158 L-Phenylalanine + 0.0513274 L-Proline + 0.0580707 L-Serine + 0.0549512 L-Threonine + 0.0154991 L-Tryptophan + 0.0291865 L-Tyrosine + 0.0674315 L-Valine + 4.32 ATP + 4.32 H2O => 4.32 ADP + 4.32 Phosphate + 4.32 H+ + Biomass Protein